Pyrimidine metabolism - Listeria monocytogenes L99 (serotype 4a)
KEGG pathway lml00240
Organism: Listeria monocytogenes L99 (serotype 4a) (Prokaryotes > Bacteria > Bacilli > Listeria)
Projected from a reference pathway through KEGG orthologs, so not all of it need apply to this organism.
Class: Metabolism > Nucleotide metabolism

[Pyrimidine deoxyribonucleotide biosynthesis, UDP => dTTP (module M00938, complete in this genome)]
(1) UDP => dUDP. dUDP + Thioredoxin disulfide + H2O <=> Thioredoxin + UDP (R02018, EC 1.17.4.1). Catalysed by ribonucleoside-diphosphate reductase alpha chain: nrdA (lmo4a_2216); ribonucleoside-diphosphate reductase beta chain: nrdB (lmo4a_2215).
(2) dUDP <=> dUTP. ATP + dUDP <=> ADP + dUTP (R02331, EC 2.7.4.6). Catalysed by nucleoside-diphosphate kinase: ndk (lmo4a_1986).
(3) dUTP => dUMP. dUTP + H2O <=> dUMP + Diphosphate (R02100, EC 3.6.1.23). Catalysed by dUTP diphosphatase: dut (lmo4a_1748).
(4) dUMP => dTMP. dUMP + 5,10-Methylenetetrahydrofolate <=> Dihydrofolate + dTMP (R02101, EC 2.1.1.45). Catalysed by thymidylate synthase: thyA (lmo4a_1932).
(5) dTMP => dTDP. ATP + dTMP <=> ADP + dTDP (R02094, EC 2.7.4.9). Catalysed by dTMP kinase: tmk (lmo4a_2756).
(6) dTDP <=> dTTP. ATP + dTDP <=> ADP + dTTP (R02093, EC 2.7.4.6). Catalysed by nucleoside-diphosphate kinase: ndk.

[Pyrimidine ribonucleotide biosynthesis, UMP => UDP/UTP,CDP/CTP (module M00052, complete in this genome)]
(1) UMP <=> UDP. ATP + UMP <=> ADP + UDP (R00158, EC 2.7.4.22). Catalysed by uridylate kinase: pyrH (lmo4a_1369).
(2) UDP <=> UTP. ATP + UDP <=> ADP + UTP (R00156, EC 2.7.4.6). Catalysed by nucleoside-diphosphate kinase: ndk.
(3) UTP => CTP. ATP + UTP + Ammonia <=> ADP + Orthophosphate + CTP (R00571, EC 6.3.4.2). Catalysed by CTP synthase: pyrG (lmo4a_2560). Alternatively: ATP + UTP + L-Glutamine + H2O <=> ADP + Orthophosphate + CTP + L-Glutamate (R00573, EC 6.3.4.2). Catalysed by CTP synthase: pyrG.
(4) CTP <=> CDP. ATP + CDP <=> ADP + CTP (R00570, EC 2.7.4.6). Catalysed by nucleoside-diphosphate kinase: ndk.

[Deoxyribonucleotide biosynthesis, ADP/GDP/CDP/UDP => dATP/dGTP/dCTP/dUTP (module M00053, complete in this genome)]
(1) ADP => dADP. dADP + Thioredoxin disulfide + H2O <=> Thioredoxin + ADP (R02017, EC 1.17.4.1). Catalysed by ribonucleoside-diphosphate reductase alpha chain: nrdA; ribonucleoside-diphosphate reductase beta chain: nrdB.
(2) dADP => dATP. ATP + dADP <=> ADP + dATP (R01137, EC 2.7.4.6). Catalysed by nucleoside-diphosphate kinase: ndk.
(3) New starting compound: GDP => dGDP. dGDP + Thioredoxin disulfide + H2O <=> GDP + Thioredoxin (R02019, EC 1.17.4.1). Catalysed by ribonucleoside-diphosphate reductase alpha chain: nrdA; ribonucleoside-diphosphate reductase beta chain: nrdB.
(4) dGDP => dGTP. ATP + dGDP <=> ADP + dGTP (R01857, EC 2.7.4.6). Catalysed by nucleoside-diphosphate kinase: ndk.
(5) New starting compound: CDP => dCDP. dCDP + Thioredoxin disulfide + H2O <=> Thioredoxin + CDP (R02024, EC 1.17.4.1). Catalysed by ribonucleoside-diphosphate reductase alpha chain: nrdA; ribonucleoside-diphosphate reductase beta chain: nrdB.
(6) dCDP <=> dCTP. ATP + dCDP <=> ADP + dCTP (R02326, EC 2.7.4.6). Catalysed by nucleoside-diphosphate kinase: ndk.
(7) New starting compound: UDP => dUDP. Reaction R02018 (nrdA, nrdB), as in step 1 of module M00938.
(8) dUDP <=> dUTP. Reaction R02331 (ndk), as in step 2 of module M00938.

[De novo pyrimidine biosynthesis, glutamine (+ PRPP) => UMP (module M00051, partly present)]
(1) L-Glutamine => Carbamoyl phosphate. 2 ATP + L-Glutamine + HCO3- + H2O <=> 2 ADP + Orthophosphate + L-Glutamate + Carbamoyl phosphate (R00575, EC 6.3.5.5). Catalysed by carbamoyl-phosphate synthase large subunit: carB (lmo4a_1892); carbamoyl-phosphate synthase small subunit: carA (lmo4a_1893).
(2) Carbamoyl phosphate => N-Carbamoyl-L-aspartate. Carbamoyl phosphate + L-Aspartate <=> Orthophosphate + N-Carbamoyl-L-aspartate (R01397, EC 2.1.3.2). Catalysed by aspartate carbamoyltransferase catalytic subunit: pyrB (lmo4a_1895).
(3) N-Carbamoyl-L-aspartate <=> (S)-Dihydroorotate. (S)-Dihydroorotate + H2O <=> N-Carbamoyl-L-aspartate (R01993, EC 3.5.2.3). Catalysed by dihydroorotase: pyrC (lmo4a_1894).
(4) (S)-Dihydroorotate <=> Orotate. (S)-Dihydroorotate + NAD+ <=> Orotate + H+ + NADH (R01869, EC 1.3.1.14). Catalysed by dihydroorotate dehydrogenase electron transfer subunit: pyrDII (lmo4a_1891); dihydroorotate dehydrogenase (NAD+) catalytic subunit: pyrD (lmo4a_1890).
(5) Orotate + 5-Phospho-alpha-D-ribose 1-diphosphate <=> Orotidine 5'-phosphate. Orotidine 5'-phosphate + Diphosphate <=> Orotate + 5-Phospho-alpha-D-ribose 1-diphosphate (R01870, EC 2.4.2.10). Catalysed by orotate phosphoribosyltransferase: pyrE (lmo4a_1888).
(6) Orotidine 5'-phosphate => UMP. Orotidine 5'-phosphate <=> UMP + CO2 (R00965, EC 4.1.1.23). Catalysed by orotidine-5'-phosphate decarboxylase: pyrF (lmo4a_1889).

[Further reactions]
  3-Ureidopropionate => beta-Alanine. 3-Ureidopropionate + H2O <=> beta-Alanine + CO2 + Ammonia (R00905, EC 3.5.1.6). Catalysed by beta-ureidopropionase / N-carbamoyl-L-amino-acid hydrolase: argE (lmo4a_0552).
  (R)-3-Ureidoisobutyrate => (R)-3-Amino-2-methylpropanoate. (R)-3-Ureidoisobutyrate + H2O <=> (R)-3-Amino-2-methylpropanoate + CO2 + Ammonia (R04666, EC 3.5.1.6). Catalysed by beta-ureidopropionase / N-carbamoyl-L-amino-acid hydrolase: argE.
  Uracil => UMP. UMP + Diphosphate <=> Uracil + 5-Phospho-alpha-D-ribose 1-diphosphate (R00966, EC 2.4.2.9). Catalysed by uracil phosphoribosyltransferase: upp (lmo4a_2540); pyrimidine operon attenuation protein / uracil phosphoribosyltransferase: pyrR (lmo4a_1897).
  Uridine => UMP. ATP + Uridine <=> ADP + UMP (R00964, EC 2.7.1.48). Catalysed by uridine kinase: udk (lmo4a_1553).
  Uracil <=> Pseudouridine 5'-phosphate. Uracil + D-Ribose 5-phosphate <=> Pseudouridine 5'-phosphate + H2O (R01055, EC 4.2.1.70). Catalysed by pseudouridylate synthase: lmo4a_2337.
  Uridine => UMP. UTP + Uridine <=> UDP + UMP (R00967). Catalysed by uridine kinase: udk.
  Uridine => UMP. GTP + Uridine <=> GDP + UMP (R00968, EC 2.7.1.48). Catalysed by uridine kinase: udk.
  Uridine => UMP. ITP + Uridine <=> IDP + UMP (R00970). Catalysed by uridine kinase: udk.
  Uridine <=> Uracil. Uridine + Orthophosphate <=> Uracil + alpha-D-Ribose 1-phosphate (R01876, EC 2.4.2.2). Catalysed by pyrimidine-nucleoside phosphorylase: pyn (lmo4a_2044).
  Uridine => UMP. dGTP + Uridine <=> dGDP + UMP (R01880). Catalysed by uridine kinase: udk.
  Uridine => UMP. dTTP + Uridine <=> dTDP + UMP (R02097). Catalysed by uridine kinase: udk.
  Uridine => UMP. dCTP + Uridine <=> dCDP + UMP (R02327). Catalysed by uridine kinase: udk.
  Uridine => UMP. dUTP + Uridine <=> dUDP + UMP (R02332). Catalysed by uridine kinase: udk.
  dUMP => dUDP. ATP + dUMP <=> ADP + dUDP (R02098, EC 2.7.4.9). Catalysed by dTMP kinase: tmk.
  Deoxyuridine => dUMP. ATP + Deoxyuridine <=> ADP + dUMP (R02099, EC 2.7.1.21). Catalysed by thymidine kinase: tdk (lmo4a_2546).
  Deoxyuridine <=> Uracil. Deoxyuridine + Orthophosphate <=> Uracil + 2-Deoxy-D-ribose 1-phosphate (R02484, EC 2.4.2.2). Catalysed by pyrimidine-nucleoside phosphorylase: pyn.
  Thymidine => dTMP. ATP + Thymidine <=> ADP + dTMP (R01567, EC 2.7.1.21). Catalysed by thymidine kinase: tdk.
  Thymidine <=> Thymine + 2-Deoxy-D-ribose 1-phosphate. Thymidine + Orthophosphate <=> Thymine + 2-Deoxy-D-ribose 1-phosphate (R01570, EC 2.4.2.2). Catalysed by pyrimidine-nucleoside phosphorylase: pyn.
  UTP => dUTP. UTP + Formate <=> dUTP + CO2 + H2O (R11635, EC 1.1.98.6). Catalysed by ribonucleoside-triphosphate reductase (formate): nrdD (lmo4a_0301).
  Cytosine <=> Cytidine. Cytidine + Orthophosphate <=> Cytosine + alpha-D-Ribose 1-phosphate (R02296, EC 2.4.2.2). Catalysed by pyrimidine-nucleoside phosphorylase: pyn.
  Cytidine => CMP. ATP + Cytidine <=> ADP + CMP (R00513, EC 2.7.1.48). Catalysed by uridine kinase: udk.
  Cytidine => CMP. UTP + Cytidine <=> UDP + CMP (R00516). Catalysed by uridine kinase: udk.
  CMP <=> CDP. ATP + CMP <=> ADP + CDP (R00512, EC 2.7.4.25). Catalysed by CMP/dCMP kinase: cmk (lmo4a_1996).
  dCMP => dUMP. dCMP + H2O <=> dUMP + Ammonia (R01663, EC 3.5.4.12). Catalysed by dCMP deaminase: comEB (lmo4a_1539).
  dCMP <=> dCDP. ATP + dCMP <=> ADP + dCDP (R01665, EC 2.7.4.25). Catalysed by CMP/dCMP kinase: cmk.
  2'-Deoxy-5-hydroxymethylcytidine-5'-diphosphate => 2'-Deoxy-5-hydroxymethylcytidine-5'-triphosphate. 2'-Deoxy-5-hydroxymethylcytidine-5'-diphosphate + ATP <=> 2'-Deoxy-5-hydroxymethylcytidine-5'-triphosphate + ADP (R00139, EC 2.7.4.6). Catalysed by nucleoside-diphosphate kinase: ndk.
  Deoxycytidine => Deoxyuridine. Deoxycytidine + H2O <=> Deoxyuridine + Ammonia (R02485, EC 3.5.4.5). Catalysed by cytidine deaminase: cdd (lmo4a_1519).
  Cytidine => CMP. GTP + Cytidine <=> GDP + CMP (R00517, EC 2.7.1.48). Catalysed by uridine kinase: udk.
  Cytidine => CMP. dATP + Cytidine <=> dADP + CMP (R01548). Catalysed by uridine kinase: udk.
  Cytidine => Uridine. Cytidine + H2O <=> Uridine + Ammonia (R01878, EC 3.5.4.5). Catalysed by cytidine deaminase: cdd.
  Cytidine => CMP. dGTP + Cytidine <=> dGDP + CMP (R02091). Catalysed by uridine kinase: udk.
  Cytidine => CMP. dCTP + Cytidine <=> dCDP + CMP (R02371). Catalysed by uridine kinase: udk.
  Cytidine => CMP. dUTP + Cytidine <=> dUDP + CMP (R02372). Catalysed by uridine kinase: udk.
  CTP => dCTP. CTP + Formate <=> dCTP + CO2 + H2O (R11636, EC 1.1.98.6). Catalysed by ribonucleoside-triphosphate reductase (formate): nrdD.
  2',3'-Cyclic UMP => 3'-UMP. 2',3'-Cyclic UMP + H2O <=> 3'-UMP (R03538, EC 3.1.4.16). Catalysed by 2',3'-cyclic-nucleotide 2'-phosphodiesterase: lmo4a_1458.
  2',3'-Cyclic CMP => 3'-CMP. 2',3'-Cyclic CMP + H2O <=> 3'-CMP (R03929, EC 3.1.4.16). Catalysed by 2',3'-cyclic-nucleotide 2'-phosphodiesterase: lmo4a_1458.

[Compounds on the reference map, across all species]
UDP; DNA; RNA; CMP; CTP; L-Glutamine; UTP; Urea; beta-Alanine; UMP; Uracil; CDP; 5-Phospho-alpha-D-ribose 1-diphosphate; Carbamoyl phosphate; Thymine; Thymidine; 3-Oxopropanoate; dCMP; Orotate; Uridine; (S)-Dihydroorotate; dTDP; dTMP; dUMP; Cytosine; Malonate; 5,6-Dihydrouracil; N-Carbamoyl-L-aspartate; dCTP; dTTP; dUTP; Cytidine; Deoxyuridine; 2-Deoxy-D-ribose 1-phosphate; dCDP; Barbiturate; Deoxycytidine; 3',5'-Cyclic CMP; 3-Hydroxypropanoate; Orotidine 5'-phosphate; Pseudouridine 5'-phosphate; (R)-3-Amino-2-methylpropanoate; dUDP; 3'-UMP; Carbamate; Pseudouridine; Methylmalonate; 2',3'-Cyclic CMP; 2',3'-Cyclic UMP; 5-Methylcytosine; 3-Ureidopropionate; 5-Hydroxymethyldeoxycytidylate; 5-Methylbarbiturate; 3'-CMP; P1,P4-Bis(5'-uridyl) tetraphosphate; 2'-Deoxy-5-hydroxymethylcytidine-5'-diphosphate; 2'-Deoxy-5-hydroxymethylcytidine-5'-triphosphate; 3-Oxo-3-ureidopropanoate; (Z)-3-Ureidoacrylate peracid; (Z)-3-Peroxyaminoacrylate; Aminoacrylate; Ureidoacrylate; 3-Oxo-3-ureidoisobutyrate; (R)-5,6-Dihydrothymine; (R)-3-Ureidoisobutyrate; 3',5'-Cyclic UMP

[Modules complete in this genome]
  Pyrimidine ribonucleotide biosynthesis, UMP => UDP/UTP,CDP/CTP (M00052)
  Deoxyribonucleotide biosynthesis, ADP/GDP/CDP/UDP => dATP/dGTP/dCTP/dUTP (M00053)
  Pyrimidine deoxyribonucleotide biosynthesis, UDP => dTTP (M00938)

[Related pathways]
  Pentose phosphate pathway; Arginine biosynthesis; Alanine, aspartate and glutamate metabolism; Valine, leucine and isoleucine degradation; beta-Alanine metabolism
